# Ascorbate and aldarate metabolism - Shewanella sp. MR-7
KEGG pathway shm00053
Organism: Shewanella sp. MR-7 (Prokaryotes > Bacteria > other Gammaproteobacteria > Shewanella)
Projected from a reference pathway through KEGG orthologs, so not all of it need apply to this organism.
Only part of this genome's gene assignments is listed here.
Class: Metabolism > Carbohydrate metabolism

[UDP-GlcA/GalA biosynthesis, UDP-Glc => UDP-GlcA => UDP-GalA (module M00999, complete in this genome)]
(1) UDP-glucose => UDP-glucuronate. UDP-glucose + H2O + 2 NAD+ <=> UDP-glucuronate + 2 NADH + 2 H+ (R00286, EC 1.1.1.22). Catalysed by UDPglucose 6-dehydrogenase: Shewmr7_3978.
(2) UDP-glucuronate <=> UDP-D-galacturonate (R01385, EC 5.1.3.6). Catalysed by UDP-glucuronate 4-epimerase: Shewmr7_3979.

[Further reactions]
* L-Ribulose 5-phosphate <=> D-Xylulose 5-phosphate (R05850, EC 5.1.3.4). Catalysed by L-ribulose-5-phosphate 4-epimerase: Shewmr7_1996.
* L-Arabinonate <=> 2-Dehydro-3-deoxy-L-arabinonate. L-Arabinonate <=> 2-Dehydro-3-deoxy-L-arabinonate + H2O (R02522, EC 4.2.1.25). Catalysed by L-arabonate dehydrase: Shewmr7_1991.

[Modules complete in this genome]
* UDP-GlcA/GalA biosynthesis, UDP-Glc => UDP-GlcA => UDP-GalA (M00999)
